Cardiolipin Biosynthesis CL(22:5(7Z,10Z,13Z,16Z,19Z)/16:1(9Z)/22:5(7Z,10Z,13Z,16Z,19Z)/18:1(9Z)) (SMP0080252, PW081268)

Organism: Bos taurus
Category: Metabolic

Summary:
Cardiolipin (CL) is an important component of the inner mitochondrial membrane where it constitutes about 20% of the total lipid composition. It is essential for the optimal function of numerous enzymes that are involved in mitochondrial energy metabolism. (Wikipedia) Cardiolipin biosynthesis occurs mainly in the mitochondria, but there also exists an alternative synthesis route for CDP-diacylglycerol that takes place in the endoplasmic reticulum. This second route may supplement this pathway. All membrane-localized enzymes are coloured dark green in the image. First, dihydroxyacetone phosphate (or glycerone phosphate) from glycolysis is used by the cytosolic enzyme glycerol-3-phosphate dehydrogenase [NAD(+)] to synthesize sn-glycerol 3-phosphate. Second, the mitochondrial outer membrane enzyme glycerol-3-phosphate acyltransferase esterifies an acyl-group to the sn-1 position of sn-glycerol 3-phosphate to form 1-acyl-sn-glycerol 3-phosphate (lysophosphatidic acid or LPA). Third, the enzyme 1-acyl-sn-glycerol-3-phosphate acyltransferase converts LPA into phosphatidic acid (PA or 1,2-diacyl-sn-glycerol 3-phosphate) by esterifying an acyl-group to the sn-2 position of the glycerol backbone. PA is then transferred to the inner mitochondrial membrane to continue cardiolipin synthesis. Fourth, magnesium-dependent phosphatidate cytidylyltransferase catalyzes the conversion of PA into CDP-diacylglycerol. Fifth, CDP-diacylglycerol--glycerol-3-phosphate 3-phosphatidyltransferase synthesizes phosphatidylglycerophosphate (PGP). Sixth, phosphatidylglycerophosphatase and protein-tyrosine phosphatase dephosphorylates PGP to form phosphatidylglycerol (PG). Last, cardiolipin synthase catalyzes the synthesis of cardiolipin by transferring a phosphatidyl group from a second CDP-diacylglycerol to PG. It requires a divalent metal cation cofactor.

Steps:
1. NADH + Dihydroxyacetone phosphate + Hydrogen Ion => NAD + Glycerol 3-phosphate; catalysed by Glycerol-3-phosphate dehydrogenase [NAD(+)], cytoplasmic (GPD1)
2. Clupanodonoyl-CoA + Glycerol 3-phosphate => Coenzyme A + LPA(22:5(7Z,10Z,13Z,16Z,19Z)/0:0); catalysed by Dihydroxyacetone phosphate acyltransferase (GNPAT)
3. LPA(22:5(7Z,10Z,13Z,16Z,19Z)/0:0) + Palmitoleyl-CoA => Coenzyme A + PA(22:5(7Z,10Z,13Z,16Z,19Z)/16:1(9Z)); catalysed by 1-acyl-sn-glycerol-3-phosphate acyltransferase delta (AGPAT4)
4. Transport: PA(22:5(7Z,10Z,13Z,16Z,19Z)/16:1(9Z)) [Mitochondrial Outer Membrane] => PA(22:5(7Z,10Z,13Z,16Z,19Z)/16:1(9Z)) [Mitochondrial Inner Membrane]
5. Cytidine triphosphate + PA(22:5(7Z,10Z,13Z,16Z,19Z)/16:1(9Z)) => Pyrophosphate + CDP-DG(22:5(7Z,10Z,13Z,16Z,19Z)/16:1(9Z)); catalysed by Phosphatidate cytidylyltransferase 2 (CDS2); EC 2.7.7.41
6. Glycerol 3-phosphate + CDP-DG(22:5(7Z,10Z,13Z,16Z,19Z)/16:1(9Z)) => Cytidine monophosphate + PGP(22:5(7Z,10Z,13Z,16Z,19Z)/16:1(9Z)); catalysed by CDP-diacylglycerol--glycerol-3-phosphate 3-phosphatidyltransferase, mitochondrial (PGS1); EC 2.7.8.5
7. Water + PGP(22:5(7Z,10Z,13Z,16Z,19Z)/16:1(9Z)) => PG(22:5(7Z,10Z,13Z,16Z,19Z)/16:1(9Z)) + Phosphate; catalysed by Protein tyrosine phosphatase, mitochondrial 1 (PTPMT1)
8. CDP-DG(22:5(7Z,10Z,13Z,16Z,19Z)/18:1(9Z)) + PG(22:5(7Z,10Z,13Z,16Z,19Z)/16:1(9Z)) => CL(22:5(7Z,10Z,13Z,16Z,19Z)/16:1(9Z)/22:5(7Z,10Z,13Z,16Z,19Z)/18:1(9Z)) + Cytidine monophosphate; catalysed by CRLS1 protein (CRLS1)

Linked pathways:
Glycolysis via Dihydroxyacetone phosphate

Proteins:
Glycerol-3-phosphate dehydrogenase [NAD(+)], cytoplasmic (GPD1, Q5EA88); Phosphatidate cytidylyltransferase 2 (CDS2, A0JNC1); Dihydroxyacetone phosphate acyltransferase (GNPAT, A4IF87); CDP-diacylglycerol--glycerol-3-phosphate 3-phosphatidyltransferase, mitochondrial (PGS1, Q2KJ28); CRLS1 protein (CRLS1, A5PJS7); Protein tyrosine phosphatase, mitochondrial 1 (PTPMT1, Q2NKZ7); 1-acyl-sn-glycerol-3-phosphate acyltransferase delta (AGPAT4, Q5E9R2)

Metabolites:
CDP-DG(22:5(7Z,10Z,13Z,16Z,19Z)/16:1(9Z)); CDP-DG(22:5(7Z,10Z,13Z,16Z,19Z)/18:1(9Z)); CL(22:5(7Z,10Z,13Z,16Z,19Z)/16:1(9Z)/22:5(7Z,10Z,13Z,16Z,19Z)/18:1(9Z)); Clupanodonoyl-CoA; Coenzyme A; Cytidine monophosphate; Cytidine triphosphate; Dihydroxyacetone phosphate; Glycerol 3-phosphate; Hydrogen Ion; LPA(22:5(7Z,10Z,13Z,16Z,19Z)/0:0); NAD; NADH; PA(22:5(7Z,10Z,13Z,16Z,19Z)/16:1(9Z)); PG(22:5(7Z,10Z,13Z,16Z,19Z)/16:1(9Z)); PGP(22:5(7Z,10Z,13Z,16Z,19Z)/16:1(9Z)); Palmitoleyl-CoA; Phosphate; Pyrophosphate; Water